One subsystem of KBase model GCF_000184435.1, a genome-scale metabolic model of Mycolicibacterium gilvum Spyr1: 3 reactions and 7 genes.
The model file names no subsystems; reactions are grouped by the subsystem or pathway that their identifiers have in BiGG, VMH, KEGG or MetaCyc, so a group may be only a fragment of its pathway.

1. ATP:D-tagatose-6-phosphate 1-phosphotransferase, EC 2.7.1.11, 2.7.1.144, 2.7.1.56
   ATP + D-Tagatose 6-phosphate <=> ADP + H+ + D-Tagatose 1,6-biphosphate  (cytosol)
   Genes: (MSPYR1_RS21645 and MSPYR1_RS00395) or MSPYR1_RS17675

2. UDPglucose 4-epimerase, EC 5.1.3.2
   UDP-glucose <=> UDP-galactose  (cytosol)
   Genes: MSPYR1_RS09080 and MSPYR1_RS23425 and MSPYR1_RS25355

3. UDP-D-galactopyranose furanomutase, EC 5.4.99.9
   UDP-galactose <=> UDP-D-galacto-1,4-furanose  (cytosol)
   Genes: MSPYR1_RS24710

Genes: MSPYR1_RS21645, MSPYR1_RS00395, MSPYR1_RS17675, MSPYR1_RS09080, MSPYR1_RS23425, MSPYR1_RS25355, MSPYR1_RS24710

Subsystem: Galactose metabolism